universe_archaea (cdanielmachado/carveme): Metabolite Repair
Organism: an organism or community that the file does not name
8 reactions.
The model file names no subsystems; reactions are grouped by the subsystem or pathway that their identifiers have in BiGG, VMH, KEGG or MetaCyc, so a group may be only a fragment of its pathway.

1. NADH hydratase
   H2O + Nicotinamide adenine dinucleotide - reduced => (R)-NADHX  (cytosol)

2. NADHX epimerase
   Adenosine 5'-(3-{5-[(2S)-5-carbamoyl-2-hydroxy-3,4-dihydropyridin-1-yl]-5-deoxy-?-D-ribofuranosyl} dihydrogen diphosphate) <=> (R)-NADHX  (cytosol)

3. NADH hydratase
   H2O + Nicotinamide adenine dinucleotide - reduced => Adenosine 5'-(3-{5-[(2S)-5-carbamoyl-2-hydroxy-3,4-dihydropyridin-1-yl]-5-deoxy-?-D-ribofuranosyl} dihydrogen diphosphate)  (cytosol)

4. NADHX dehydratase
   ADP + Adenosine 5'-(3-{5-[(2S)-5-carbamoyl-2-hydroxy-3,4-dihydropyridin-1-yl]-5-deoxy-?-D-ribofuranosyl} dihydrogen diphosphate) => AMP + H+ + Nicotinamide adenine dinucleotide - reduced + Phosphate  (cytosol)

5. NADPH hydratase
   H2O + Nicotinamide adenine dinucleotide phosphate - reduced => (R)-NADPHX  (cytosol)

6. NADPHX epimerase
   (R)-NADPHX <=> (S)-NADPHX  (cytosol)

7. NADPHX dehydratase
   ADP + (S)-NADPHX => AMP + H+ + Nicotinamide adenine dinucleotide phosphate - reduced + Phosphate  (cytosol)

8. NADPH hydratase
   H2O + Nicotinamide adenine dinucleotide phosphate - reduced => (S)-NADPHX  (cytosol)